2015_07_28_model (marichards/methanococcus), a genome-scale metabolic model of an organism or community that the file does not name: subsystems with one or two reactions

- H + 4-Carboxymuconolactone -> 3-oxoadipate-enol-lactone + CO2 in the cytosol. 4-Carboxymuconolactone carboxy-lyase (EC 4.1.1.44), encoded by mmp0807 or mmp0486.
Subsystem: Protocatechuate branch of beta-ketoadipate pathway

- H + Oxaloacetate + NADH -> L-Malate + NAD in the cytosol. (S)-malate:NAD+ oxidoreductase (EC 1.1.1.37), encoded by mmp0645.
Subsystem: Glyoxylate Bypass

- L-Lysine <-> L-beta-Lysine in the cytosol. L-Lysine 2,3-aminomutase (EC 5.4.3.2), encoded by mmp0861.
Subsystem: Lysine Degradation

- NAD + 3-Phosphoglycerate <-> H + NADH + 3-Phosphonooxypyruvate in the cytosol. 3-Phospho-D-glycerate:NAD+ 2-oxidoreductase (EC 1.1.1.95), encoded by mmp1588 or mmp0870.
Subsystem: Serine Biosynthesis

- H + S-Adenosyl-L-methionine -> CO2 + S-Adenosylmethioninamine in the cytosol. S-Adenosyl-L-methionine carboxy-lyase (EC 4.1.1.50), encoded by mmp1583.
- Putrescine + S-Adenosylmethioninamine -> H + 5-Methylthioadenosine + Spermidine in the cytosol. S-Adenosylmethioninamine:putrescine 3-aminopropyltransferase (EC 2.5.1.16), encoded by mmp1584.
Subsystem: Polyamine Metabolism

- H2O + ATP + Selenide <-> 2 H + Phosphate + AMP + Selenophosphate in the cytosol. ATP:selenide, water phosphotransferase (EC 2.7.9.3), encoded by mmp1723.
Subsystem: Selenocysteine Metabolism

- H + H2O + Cytosine -> NH3 + Uracil in the cytosol. Cytosine aminohydrolase (EC 3.5.4.1), encoded by mmp0869.
Subsystem: Creatine and Creatinine Degradation

- -> Protein_biosynthesis in the cytosol. Protein biosynthesis, encoded by mmp1060 and mmp0326 and mmp0946 and mmp0575 and mmp0397 and mmp1592 and mmp1255 and mmp1011 and mmp1026 and mmp1474 and mmp0697 and mmp1510 and mmp0263 and mmp1614 and mmp0584 and mmp1496 and mmp0414 and mmp1616.
Subsystem: Ribosome LSU (Bacteria)

- H2O + O-Phospho-L-homoserine -> H + L-Threonine + Phosphate in the cytosol. O-Phospho-L-homoserine phospho-lyase (adding water) (EC 4.2.3.1, 4.2.99.2), encoded by mmp0135.
- H2O + 4-Phosphonooxy-threonine -> H + Phosphate + 4-Hydroxy-L-threonine in the cytosol. O-Phospho-4-hydroxy-L-threonine phospho-lyase (adding water) (EC 4.2.3.1), encoded by mmp0135.
Subsystem: Threonine and Homoserine Biosynthesis

- H + ALCTT -> CO2 + ACTN in the cytosol. 2-Acetolactate carboxy-lyase (EC 4.1.1.5), encoded by mmp0613.
Subsystem: Acetoin, Butanediol Metabolism

- D-fructose-6-phosphate + L-Glutamine <-> L-Glutamate + D-Glucosamine_phosphate in the cytosol. L-Glutamine:D-fructose-6-phosphate aminotransferase (hexose (EC 2.6.1.16), encoded by mmp1680.
Subsystem: Formaldehyde Assimilation: Ribulose Monophosphate Pathway

- -> DNA_replication in the cytosol. DNA replication, encoded by (mmp0402 or mmp1397) and mmp1516 and mmp0594 and mmp0956 and mmp1286 and mmp0970.
Subsystem: DNA-Replication

- L-Alanine <-> D-Alanine in the cytosol. L-Alanine racemase (EC 5.1.1.1), encoded by mmp1512.
Subsystem: Alanine Biosynthesis

- Sedoheptulose7-phosphate + Glyceraldehyde3-phosphate <-> D-fructose-6-phosphate + D-Erythrose4-phosphate in the cytosol. Sedoheptulose-7-phosphate:D-glyceraldehyde-3-phosphate (EC 2.2.1.2), encoded by mmp1308.
Subsystem: Folate Biosynthesis; Pentose Phosphate Pathway

- UDP-N-acetylglucosamine <-> UDP-N-acetyl-D-galactosamine in the cytosol. UDP-N-acetyl-D-glucosamine 4-epimerase (EC 5.1.3.7), encoded by mmp1090.
- UDP-glucose <-> UDP-galactose in the cytosol. UDPglucose 4-epimerase (EC 5.1.3.2), encoded by mmp1090.
Subsystem: N-Linked Glycosylation in Bacteria

- ALCTT <-> 2-Oxo-3-hydroxyisovalerate in the cytosol. 2-Acetolactate methylmutase (EC 5.4.99.3, 1.1.1.86), encoded by mmp0654.
Subsystem: Valine, Leucine, and Isoleucine Biosynthesis

- Oxaloacetate + Pretyrosine <-> L-Aspartate + Prephenate in the cytosol. L-Aspartate:2-oxoglutarate aminotransferase (EC 2.6.1.57, 2.6.1.78), encoded by mmp1072 or mmp1527.
- H + Prephenate -> CO2 + H2O + Phenylpyruvate in the cytosol. Prephenate hydro-lyase (decarboxylating) (EC 4.2.1.51, 4.2.1.91), encoded by mmp1528.
Subsystem: Phenylalanine and Tyrosine Branches from Chorismate

- L-Glutamine + Glyceraldehyde3-phosphate + D-Ribulose5-phosphate -> 2 H + 3 H2O + Phosphate + L-Glutamate + Pyridoxal_phosphate in the cytosol. rxn05144, encoded by mmp0103 or mmp1656.
Subsystem: Pyridoxin(Vitamin B6) Biosynthesis

- H + CoA + ATP + Acetoacetate -> PPi + AMP + Acetoacetyl-CoA in the cytosol. Acetoacetate:CoA ligase (AMP-forming) (EC 6.2.1.16), encoded by mmp0566.
- 2 Acetyl-CoA -> CoA + Acetoacetyl-CoA in the cytosol. Acetyl-CoA:acetyl-CoA C-acetyltransferase (EC 2.3.1.16, 2.3.1.9), encoded by mmp1212.
Subsystem: Branched Chain Amino Acid Degradation Regulons

- ribose-5-phosphate + Uracil -> H2O + Pseudouridine_5'-phosphate in the cytosol. Uracil hydro-lyase (adding D-ribose 5-phosphate) (EC 4.2.1.70), encoded by mmp0268.
Subsystem: tRNA Modification (Bacteria); rRNA Modification (Bacteria)

- Reduced thioredoxin + H2O2 -> Oxidized thioredoxin + 2 H2O in the cytosol. hydrogen peroxide reductase (thioredoxin) (EC 1.11.1.-), encoded by mmp1635 or mmp0958.
Subsystem: Glycine Reductase, Sarcosine Reductase, and Betaine Reductase

- 2-Hydroxyethyl-ThPP + 2-Oxobutyrate <-> 2-Aceto-2-hydroxybutanoate + TPP in the cytosol. (S)-2-Aceto-2-hydroxybutanoate pyruvate-lyase (carboxylating) (EC 2.2.1.6), encoded by mmp0651 and mmp0650.
Subsystem: Branched Chain Amino Acid Biosynthesis; Acetoin, Butanediol Metabolism

- -> RNA_transcription in the cytosol. RNA transcription, encoded by mmp1526 and mmp0323.
Subsystem: tRNA Modification (Bacteria)

- 16 H2O + 16 ATP + 4 Reducedferredoxin + N2 -> 6 H + 16 Phosphate + 16 ADP + 2 NH3 + 4 Oxidizedferredoxin + H2 in the cytosol. reduced ferredoxin:dinitrogen oxidoreductase (ATP-hydrolysing) (EC 1.18.6.1), encoded by mmp0853 and mmp0856 and mmp0857 and mmp0858 and mmp0859 and mmp0860.
Subsystem: Nitrogen Fixation

- H + Pyruvate + TPP -> CO2 + 2-Hydroxyethyl-ThPP in the cytosol. pyruvate:thiamin diphosphate acetaldehydetransferase (EC 1.2.4.1, 2.2.1.6, 4.1.1.1), encoded by mmp0651 and mmp0650.
Subsystem: Methionine Degradation

- H2O + L-Alanine + NAD <-> H + NADH + NH3 + Pyruvate in the cytosol. L-Alanine:NAD+ oxidoreductase (deaminating) (EC 1.4.1.1), encoded by mmp1513.
Subsystem: Pyruvate Alanine Serine Interconversions

- H + L-Alanine + Pimeloyl-CoA -> CO2 + CoA + 8-Amino-7-oxononanoate in the cytosol. 6-Carboxyhexanoyl-CoA:L-alanine C-carboxyhexanoyltransferase (EC 2.3.1.47), encoded by mmp1574.
Subsystem: Sphingolipid Biosynthesis; Biotin Biosynthesis

- ATP + ribose-5-phosphate <-> AMP + PRPP in the cytosol. ATP:D-ribose-5-phosphate pyrophosphotransferase (EC 2.7.6.1), encoded by mmp0410.
Subsystem: Pentose Phosphate Pathway; De Novo Purine Biosynthesis

- H + CO2 + Acetyl-CoA + Reducedferredoxin <-> CoA + Oxidizedferredoxin + Pyruvate in the cytosol. Pyruvate Oxidoreductase (EC 1.2.7.1), encoded by mmp1504 and mmp1502 and mmp1505 and mmp1507 and mmp1503 and mmp1506.
Subsystem: Pyruvate:Ferredoxin Oxidoreductase

- H2O + 2 NAD + UDP-glucose <-> 3 H + 2 NADH + UDPglucuronate in the cytosol. UDPglucose:NAD+ oxidoreductase (EC 1.1.1.22), encoded by mmp0706.
Subsystem: Sucrose Metabolism; Teichuronic Acid Biosynthesis

- H + ATP + L-Glutamate + tRNA-Glu -> PPi + AMP + L-Glutamyl-tRNA-Glu in the cytosol. L-Glutamate:tRNA(Glu) ligase (AMP-forming) (EC 6.1.1.17, 6.1.1.24), encoded by mmp1011.
Subsystem: tRNA Aminoacylation; Heme and Siroheme Biosynthesis

- Adenine + PRPP -> PPi + AMP in the cytosol. AMP:pyrophosphate phosphoribosyltransferase (EC 2.4.2.7, 2.4.2.8), encoded by mmp0660 or mmp0145.
Subsystem: cAMP Signaling in Bacteria; Purine Conversions

- L-Glutamine + Chorismate <-> L-Glutamate + ADC in the cytosol. chorismate:L-glutamine aminotransferase (EC 2.6.1.85), encoded by mmp1005.
Subsystem: Folate Biosynthesis; Tryptophan Synthesis

- L-Fuculose1-phosphate <-> Glycerone-phosphate + L-Lactaldehyde in the cytosol. L-Fuculose-1-phosphate lactaldehyde-lyase (EC 4.1.2.17), encoded by mmp1187.
Subsystem: L-Fucose Utilization

- H + CoA + ATP + Palmitate -> PPi + AMP + Palmitoyl-CoA in the cytosol. Palmitate:CoA ligase (AMP-forming) (EC 6.2.1.3), encoded by mmp0566.
Subsystem: HMG CoA Synthesis

- L-Aspartate + GTP + IMP -> 2 H + Phosphate + Adenylosuccinate + GDP in the cytosol. IMP:L-aspartate ligase (GDP-forming) (EC 6.3.4.4), encoded by mmp1432.
Subsystem: Histidine Biosynthesis; Purine Conversions

- ATP -> PPi + cAMP in the cytosol. ATP pyrophosphate-lyase (cyclizing) (EC 4.6.1.1), encoded by mmp1064 or mmp1120.
Subsystem: cAMP Signaling in Bacteria

- H2O + S-Adenosyl-homocysteine <-> Homocysteine + Adenosine in the cytosol. S-Adenosyl-L-homocysteine hydrolase (EC 3.3.1.1), encoded by mmp0920.
Subsystem: Methionine Biosynthesis/Degradation

- H + ATP + L-Aspartate <-> ADP + 4-Phospho-L-aspartate in the cytosol. ATP:L-aspartate 4-phosphotransferase (EC 2.7.2.4), encoded by mmp1017.
Subsystem: Lysine Biosynthesis DAP Pathway; Threonine and Homoserine Biosynthesis

- ALCTT + TPP <-> Pyruvate + 2-Hydroxyethyl-ThPP in the cytosol. 2-Acetolactate pyruvate-lyase (carboxylating) (EC 2.2.1.6), encoded by mmp0651 and mmp0650.
Subsystem: Branched Chain Amino Acid Synthesis; Acetoin, Butanediol Metabolism

- ATP + NH3 + Undecaprenyl-diphospho-N-acetylmuramoyl-N-acetylglucosamine-L-alanyl-D-glutamyl-L-lysyl-D-alanyl-D-alanine -> H + Phosphate + ADP + Undecaprenyl-diphospho-N-acetylmuramoyl-N-acetylglucosamine-L-alanyl-D-glutaminyl-L-lysyl-D-alanyl-D-alanine in the cytosol. Undecaprenyl-diphospho-N-acetylmuramoyl-(N-acetylglucosamine)- (EC 6.3.1.2), encoded by mmp1206.
Subsystem: Peptidoglycan Biosynthesis; Amino Acid Biosynthesis

- 2-Phospho-D-glycerate <-> 3-Phosphoglycerate in the cytosol. 2-Phospho-D-glycerate 2,3-phosphomutase (EC 5.4.2.1, 5.4.2.4), encoded by mmp0598 or mmp1439 or mmp0112.
Subsystem: Glycolysis and Gluconeogenesis; Theronine and Homoserine Biosynthesis

- H + Phosphate + Glycogen <-> Glucose-1-phosphate + glycogenn-1 in the cytosol. cpd00155 phosphorylase (EC 2.4.1.1), encoded by mmp1220.
Subsystem: Glycogen Metabolism

- H + Oxidized thioredoxin + NADPH <-> Reduced thioredoxin + NADP in the cytosol. TRDR (EC 1.6.4.5, 1.8.1.9), encoded by mmp0959.
Subsystem: Thioredoxin-disulfide Reductase; Pyrimidine Conversions

- UTP + Glucose-1-phosphate <-> PPi + UDP-glucose in the cytosol. UTP:alpha-D-glucose-1-phosphate uridylyltransferase (EC 2.7.7.9), encoded by mmp1091.
Subsystem: Sucrose Metabolism

- Oxidized thioredoxin + L-Methionine + H2O <-> Reduced thioredoxin + L-Methionine_S-oxide in the cytosol. L-methionine:oxidized-thioredoxin S-oxidoreductase (EC 1.8.4.13, 1.8.4.14), encoded by mmp0848.
Subsystem: Peptide Methionine Sufoxide Reductase

- NADPH + 4-Phospho-L-aspartate -> NADP + Phosphate + L-Aspartate4-semialdehyde in the cytosol. L-Aspartate-4-semialdehyde:NADP+ oxidoreductase (phosphorylating) (EC 1.2.1.11), encoded by mmp1391.
Subsystem: Lysine Biosynthesis; Threonine and Homoserine Biosynthesis

- NAD + Dihydrolipolprotein <-> H + NADH + Lipoylprotein in the cytosol. dihydrolipoylprotein:NAD+ oxidoreductase (EC 1.8.1.4), encoded by mmp1332.
Subsystem: Glycine and Serine Utilization

- Isopentenyldiphosphate + Farnesyldiphosphate -> PPi + trans_trans_cis-Geranylgeranyl_diphosphate in the cytosol. Farnesyl diphosphate:Isopentenyl diphosphate farnesyl transferase (EC 2.5.1.-), encoded by mmp1345.
Subsystem: Isoprenoid Biosynthesis

- D-mannose-6-phosphate <-> D-Mannose1-phosphate in the cytosol. D-Mannose 6-phosphate 1,6-phosphomutase (EC 5.4.2.8), encoded by mmp1372 or mmp1077.
Subsystem: Mannose Metabolism

- Fumarate + FADH2 -> Succinate + FAD in the cytosol. Succinate:(acceptor) oxidoreductase (EC 1.3.99.1), encoded by mmp1277 and mmp1067.
Subsystem: Succinate Dehydrogenase

- H + Precorrin_8 <-> Hydrogenobyrinate in the cytosol. Precorrin 8X 11,12-methylmutase (EC 5.4.1.2), encoded by mmp0330.
Subsystem: Coenzyme B12 Synthesis

- H2O + phosphoserine -> H + Phosphate + L-Serine in the cytosol. L-O-Phosphoserine phosphohydrolase (EC 3.1.3.3), encoded by mmp0542 or mmp0541.
Subsystem: Glycine and Serine Utilization; Serine Biosynthesis

- H2O + PPi -> 2 H + 2 Phosphate in the cytosol. Pyrophosphate phosphohydrolase (EC 3.6.1.1), encoded by mmp0219.
Subsystem: HPr Catabolite Repression System

- H2O + Agmatine -> Putrescine + Urea in the cytosol. Agmatine amidinohydrolase (EC 3.5.3.11), encoded by mmp1585.
Subsystem: Polyamine Metabnolism; Arginine and Ornithine Degradation

- H2O + ATP -> H + Phosphate + ADP in the cytosol. ATP phosphohydrolase (protein-secreting) (EC 3.6.1.3, 3.6.1.5, 3.6.1.8, 3.6.1.15, 3.6.3.1, 3.6.3.2, 3.6.3.3, 3.6.3.4, 3.6.3.5, 3.6.3.6, 3.6.3.7, 3.6.3.8, 3.6.3.9, 3.6.3.10, 3.6.3.11, 3.6.3.12, 3.6.3.14, 3.6.3.15, 3.6.3.16, 3.6.3.17, 3.6.3.18, 3.6.3.19, 3.6.3.20, 3.6.3.21, 3.6.3.22, 3.6.3.23, 3.6.3.24, 3.6.3.25, 3.6.3.26, 3.6.3.27, 3.6.3.28, 3.6.3.29, 3.6.3.30, 3.6.3.31, 3.6.3.32, 3.6.3.33, 3.6.3.34, 3.6.3.35, 3.6.3.36, 3.6.3.37, 3.6.3.38, 3.6.3.39, 3.6.3.40, 3.6.3.41, 3.6.3.42, 3.6.3.43, 3.6.3.44, 3.6.3.46, 3.6.3.47, 3.6.3.48, 3.6.3.49, 3.6.3.50, 3.6.3.51, 3.6.3.52, 3.6.3.53, 3.6.4.1, 3.6.4.2, 3.6.4.3, 3.6.4.4, 3.6.4.5, 3.6.4.6, 3.6.4.7, 3.6.4.8, 3.6.4.9, 3.6.4.10, 3.6.4.11, 3.6.1.-), no gene assigned.
Subsystem: Non-Growth Associated Maintenance

- H + 3-Octaprenyl-4-hydroxybenzoate -> CO2 + 2-Octaprenylphenol in the cytosol. Octaprenyl-hydroxybenzoate decarboxylase (EC 4.1.1.-), encoded by mmp1288 and mmp1552.
Subsystem: Hydroxyaromatic Decarboxylase Family

- 4 H + Sulfite + 3 NADPH -> 3 H2O + 3 NADP + H2S in the cytosol. hydrogen-sulfide:NADP+ oxidoreductase (EC 1.8.1.2, 1.8.2.2), encoded by mmp0078.
- H + ATP + Sulfate -> PPi + APS in the cytosol. ATP:sulfate adenylyltransferase (EC 2.7.7.4), encoded by mmp0941.
Subsystem: Sulfate Assimilation

- TTP + Glucose-1-phosphate -> PPi + dTDPglucose in the cytosol. dTTP:alpha-D-glucose-1-phosphate thymidylyltransferase (EC 2.7.7.24, 2.7.7.33), encoded by mmp1076.
- dTDPglucose -> H2O + dTDP-4-oxo-6-deoxy-D-glucose in the cytosol. dTDPglucose 4,6-hydro-lyase (EC 4.2.1.46), encoded by mmp1090.
Subsystem: dTDP-Rhamnose Synthesis

- 3-Phosphonooxypyruvate + L-Glutamate -> 2-Oxoglutarate + phosphoserine in the cytosol. 3-Phosphoserine:2-oxoglutarate aminotransferase (EC 2.6.1.52), encoded by mmp0391.
Subsystem: Glycine and Serine Utilization; Serine Biosynthesis; Pyridoxin Biosynthesis

- H2O + GSH -> L-Glutamate + Cys-Gly in the cytosol. glutathione hydralase (periplasmic) (EC 2.3.2.2, 3.4.11.4), no gene assigned.
Subsystem: Glutathione: Biosynthesis and gamma-Glutamyl Cycle

- Chorismate -> Prephenate in the cytosol. Chorismate pyruvatemutase (EC 5.4.99.5), no gene assigned.
Subsystem: Chorismate Synthesis; Phenylalanine Synthesis

- CO2 + H2O -> H + H2CO3 in the cytosol. Carbonic acid hydro-lyase (EC 4.2.1.1), encoded by mmp1299 or mmp0049.
Subsystem: CO2 Uptake, Carboxysome

- H2O + D-Glycero-D-manno-heptose1-7-bisphosphate -> H + Phosphate + D-Glycero-D-manno-heptose1-phosphate in the cytosol. D-glycero-D-manno-heptose 1,7-bisphosphate phosphatase (EC 3.1.-.-), encoded by mmp0359 and mmp1170 and mmp0590.
Subsystem: LOS Core Oligosaccharide Biosynthesis

- L-Threonine + NAD -> H + NADH + L-2-Amino-acetoacetate in the cytosol. L-Threonine:NAD+ oxidoreductase (EC 1.1.1.103), no gene assigned.
- L-Threonine -> Glycine + Acetaldehyde in the cytosol. L-Threonine acetaldehyde-lyase (EC 4.1.2.5), no gene assigned.
Subsystem: Threonine Degradation; Glycine Biosynthesis

- H2O + Adenosine_3-5-bisphosphate -> H + Phosphate + AMP in the cytosol. Adenosine 3',5'-bisphosphate 3'(2')-phosphohydrolase (EC 3.1.3.7), no gene assigned.
Subsystem: Inorganic Sulfur Assimilation

- CoA + L-2-Amino-acetoacetate -> Acetyl-CoA + Glycine in the cytosol. Succinyl-CoA:glycine C-succinyl-transferase(decarboxylating) (EC 2.3.1.29, 2.3.1.37), encoded by mmp1574.
Subsystem: Glycine and Serine Utilization; Threonine Degradation; Glycine Biosynthesis

- UDP-N-acetylglucosamine + HMA -> ACP + UDP-3-O-beta-hydroxymyristoyl-N-acetylglucosamine in the cytosol. (R)-3-Hydroxytetradecanoly-[acyl-carrier-protein]:UDP-N-acetyl- (EC 2.3.1.129), encoded by mmp0350.
- D-Ribulose5-phosphate -> D-Arabinose5-phosphate in the cytosol. D-Arabinose-5-phosphate ketol-isomerase (EC 5.3.1.13), encoded by mmp1016.
Subsystem: KDO2-Lipid A Biosynthesis

- H + Ornithine -> CO2 + Putrescine in the cytosol. L-Ornithine carboxy-lyase (EC 4.1.1.17), no gene assigned.
Subsystem: Polyamine Metabolism; Arginine and Ornithine Degradation

- H + NADPH + Oxidized_glutathione -> NADP + 2 GSH in the cytosol. glutathione:NADP+ oxidoreductase (EC 1.6.4.2, 1.8.1.7), encoded by mmp1332.
Subsystem: Glutathione: Redox Cycle

- UDP-glucose + inner_core_oligosaccharide_lipid_A -> UDP + glucosyl-inner_core_oligosaccharide_lipid_A in the cytosol. glucosyltransferase I (LPS core synthesis) (EC 2.4.1.-), encoded by mmp1293.
Subsystem: LOS core oligosaccharide biosynthesis

- H + Octadecanoate (n-C18:0) + 2-octadecanoyl-sn-glycerol_3-phosphate -> H2O + 1_2-dioctadecanoyl-sn-glycerol_3-phosphate in the cytosol. Phospholipase A1 (phosphatidate, n-C18:0) (periplasm) (EC 3.1.1.32), encoded by mmp0276.
Subsystem: Triacylglycerol Metabolism

- Adenosylcobinamide-GDP + alpha-Ribazole -> GMP + Calomide in the cytosol. Adenosylcobalamin 5'-phosphate synthase (EC 2.7.8.26), encoded by mmp0938.
Subsystem: Coenzyme B12 Biosynthesis; Heme and Siroheme Biosynthesis

- Ornithine -> H + NH3 + L-Proline in the cytosol. L-Ornithine ammonia-lyase(cyclizing) (EC 4.3.1.12), no gene assigned.
Subsystem: Threonine Degradation; Arginine and Ornithine Degradation

- ATP + L-Glutamate + L-Cysteine -> H + Phosphate + ADP + gamma-Glutamylcysteine in the cytosol. L-Glutamate:L-cysteine gamma-ligase (ADP-forming) (EC 6.3.2.2), encoded by mmp0437.
- ATP + Glycine + gamma-Glutamylcysteine -> H + Phosphate + ADP + GSH in the cytosol. gamma-L-Glutamyl-L-cysteine:glycine ligase (ADP-forming) (EC 6.3.2.3), encoded by mmp1600.
Subsystem: Glutathione Biosynthesis

- ATP + H2CO3 + Pyruvate -> H + Phosphate + Oxaloacetate + ADP in the cytosol. Pyruvate:carbon-dioxide ligase (ADP-forming) (EC 6.4.1.1), encoded by mmp0340 and mmp0341.
Subsystem: Pyruvate Metabolism I: Anaplerotic Reactions, PEP

- Reduced thioredoxin + APS -> Oxidized thioredoxin + Sulfite + AMP in the cytosol. APSPTi (EC 1.8.4.10), encoded by mmp1681.
Subsystem: Cysteine Biosynthesis

- CoA + Pyruvate -> Acetyl-CoA + Formate in the cytosol. Acetyl-CoA:formate C-acetyltransferase (EC 2.3.1.54), encoded by mmp0580.
Subsystem: Formate Hydrogenase

- ADP + (2R,3S,4R,5R)-2,3,4,5,6-pentahydroxyhexanal <-> D-glucose-6-phosphate + AMP in the cytosol. ADP:D-glucose 6-phosphotransferase (EC 2.7.1.147), encoded by mmp1296.
- ADP + D-fructose-6-phosphate <-> D-fructose-1_6-bisphosphate + AMP in the cytosol. ADP:D-fructose-6-phosphate 1-phosphotransferase (EC 2.7.1.146), encoded by mmp1296.
Subsystem: Glycolysis

- H + L-Arginine -> CO2 + Agmatine in the cytosol. Arginine carboxy-lyase (EC 4.1.1.19), encoded by mmp1582.
Subsystem: Arginine and Ornithine Degradation

- CoA + NAD + Acetaldehyde <-> H + Acetyl-CoA + NADH in the cytosol. acetaldehyde:NAD+ oxidoreductase (CoA-acetylating) (EC 1.2.1.10), encoded by mmp1423.
Subsystem: Tryptophan Catabolism; Pyruvate Metabolism II: Acetyl-CoA, Acetogenesis from Pyruvate

- 3 H2O + NAD + H2S -> 2 H + Sulfite + NADH + 2 H2 in the cytosol. Dsr-LP, no gene assigned.
Subsystem: Sulfur Assimilation

- H2O + NAD + Glycolaldehyde <-> 2 H + NADH + Glycolate in the cytosol. glycolaldehyde:NAD+ oxidoreductase (EC 1.2.1.21), no gene assigned.
- NAD + Glycolate <-> H + NADH + Glyoxalate in the cytosol. Glycolate:NAD+ oxidoreductase (EC 1.1.1.26, 1.1.1.29), no gene assigned.
Subsystem: Glycolate, Glyoxylate Interconversions

- L-Alanine + Glyoxalate <-> Glycine + Pyruvate in the cytosol. L-Alanine:glyoxylate aminotransferase (EC 2.6.1.44), no gene assigned.
Subsystem: Serine-Glyoxylate Cycle

- H2O + NAD + Glyoxalate <-> 2 H + NADH + Oxalate in the cytosol. aldehyde dehydrogenase (glyoxylate, NAD), no gene assigned.
Subsystem: Methylglyoxal Metabolism